1006543.3 (emmamglass/PATHGENN): Phenylalanine, tyrosine and tryptophan biosynthesis
Organism: Staphylococcus aureus subsp. aureus T0131
19 reactions and 24 genes.
The model file names no subsystems; reactions are grouped by the subsystem or pathway that their identifiers have in BiGG, VMH, KEGG or MetaCyc, so a group may be only a fragment of its pathway.
Identifiers like sau:SA1558 are KEGG genes, often of other species, which seem to stand in for this genome's matching genes.

1. Dahpsyn-Rxn.N, EC 2.5.1.54, 4.1.2.15
   D-Erythrose4-phosphate + H2O + Phosphoenolpyruvate => DAHP + Phosphate  (cytosol)
   Genes: sau:SA1558

2. 3-Dehydroquinate-Synthase-Rxn.D, EC 4.2.3.4
   DAHP => Phosphate + 5-Dehydroquinate  (cytosol)
   Genes: sac:SACOL1505

3. 3-DEHYDROQUINATE-DEHYDRATASE-RXN, EC 4.2.1.10
   5-Dehydroquinate <=> 3-Dehydroshikimate + H2O  (cytosol)
   Genes: sac:SACOL0873 or puv:PUV_21100

4. Shikimate 5-Dehydrogenase, EC 1.1.1.25, 1.1.1.282
   Shikimate + NADP <=> NADPH + H+ + 3-Dehydroshikimate  (cytosol)
   Genes: msu:MS0133 or sac:SACOL1652 or puv:PUV_21100

5. L-Arogenate hydro-lyase (decarboxylating), EC 4.2.1.51, 4.2.1.91
   Pretyrosine + H+ => H2O + CO2 + L-Phenylalanine  (cytosol)
   Genes: klw:DA718_06690 or sac:SACOL1977 or vow:A9237_17550

6. L-arogenate:2-oxoglutarate aminotransferase, EC 2.6.1.57, 2.6.1.78
   Oxaloacetate + Pretyrosine <=> L-Aspartate + Prephenate  (cytosol)
   Genes: mdv:C5Q96_00430

7. Prephenate Dehydratase, EC 4.2.1.51, 4.2.1.91
   H+ + Prephenate => H2O + CO2 + Phenylpyruvate  (cytosol)
   Genes: klw:DA718_06690 or sac:SACOL1977 or vow:A9237_17550

8. Prephenate Dehydrogenase, EC 1.3.1.12
   NAD + Prephenate => NADH + CO2 + p-hydroxyphenylpyruvate  (cytosol)
   Genes: sam:MW1252

9. ATP:shikimate 3-phosphotransferase, EC 2.7.1.71
   ATP + Shikimate <=> 3-phosphoshikimate + ADP + H+  (cytosol)
   Genes: sac:SACOL1596

10. 3-Phosphoshikimate 1-Carboxyvinyltransferase, EC 2.5.1.19
   Phosphoenolpyruvate + 3-phosphoshikimate => 5-O--1-Carboxyvinyl-3-phosphoshikimate + Phosphate  (cytosol)
   Genes: een:BBD30_05545 or sam:MW1354

11. Chorismate Synthase, EC 4.2.3.5
   5-O--1-Carboxyvinyl-3-phosphoshikimate => Phosphate + Chorismate  (cytosol)
   Genes: sac:SACOL1506

12. Chorismate Mutase, EC 5.4.99.5
   Chorismate => Prephenate  (cytosol)
   Genes: sau:SA1558 or sau:SA1469

13. ANS, EC 4.1.3.27
   L-Glutamine + Chorismate => Pyruvate + L-Glutamate + H+ + Anthranilate  (cytosol)
   Genes: sam:MW1255 or sac:SACOL1403

14. ANPRT, EC 2.4.2.18
   Anthranilate + PRPP => N-5-phosphoribosyl-anthranilate + PPi + H+  (cytosol)
   Genes: daa:AKL17_1428 or sac:SACOL1405

15. Pra Isomerase, EC 5.3.1.24
   N-5-phosphoribosyl-anthranilate <=> 1-(2-carboxyphenylamino)-1-deoxyribulose 5-phosphate  (cytosol)
   Genes: sah:SaurJH1_1461

16. 1-(2-Carboxyphenylamino)-1-deoxy-D-ribulose-5-phosphate, EC 4.1.1.48
   1-(2-carboxyphenylamino)-1-deoxyribulose 5-phosphate + H+ => Indoleglycerol phosphate + H2O + CO2  (cytosol)
   Genes: sam:MW1257

17. (1S,2R)-1-C-(Indol-3-Yl)Glycerol 3-Phosphate D-Glyceraldehyde-3-Phosphate-Lyase, EC 4.1.2.8, 4.2.1.20
   Indoleglycerol phosphate <=> indol + Glyceraldehyde3-phosphate  (cytosol)
   Genes: sut:SAT0131_01445 or sam:MW1259

18. L-Serine hydro-lyase (adding indoleglycerol-phosphate), EC 4.2.1.122, 4.2.1.20
   L-Serine + indol => L-Tryptophan + H2O  (cytosol)
   Genes: sut:SAT0131_01445 or sam:MW1259

19. Chorismate Pyruvate-Lyase (Amino-Accepting; Anthranilate-Forming), EC 4.1.3.27
   NH3 + Chorismate => H2O + Pyruvate + H+ + Anthranilate  (cytosol)
   Genes: sam:MW1255 or sac:SACOL1403